Pathway: Fatty acid metabolism - Hymenobacter sublimis
KEGG pathway hsb01212
Organism: Hymenobacter sublimis (Prokaryotes > Bacteria > Bacteroidota > Hymenobacter)
Genes are placed on KEGG's reference pathway by orthology. The organism may not use every step.
Only part of this genome's gene assignments is listed here.
Class: Pathway map

Fatty acid biosynthesis, elongation (module M00083, complete in this genome)
1. Acetyl-[acyl-carrier protein] + Malonyl-[acyl-carrier protein] => Acetoacetyl-[acp]. Acetyl-[acyl-carrier protein] + Malonyl-[acyl-carrier protein] <=> Acetoacetyl-[acp] + CO2 + Acyl-carrier protein (R04355, EC 2.3.1.179). Catalysed by 3-oxoacyl-[acyl-carrier-protein] synthase II: fabF (MWH26_02440).
2. Acetoacetyl-[acp] => (3R)-3-Hydroxybutanoyl-[acyl-carrier protein]. (3R)-3-Hydroxybutanoyl-[acyl-carrier protein] + NADP+ <=> Acetoacetyl-[acp] + NADPH + H+ (R04533, EC 1.1.1.100). Catalysed by 3-oxoacyl-[acyl-carrier protein] reductase: fabG (MWH26_03700), MWH26_12390, MWH26_18800.
3. (3R)-3-Hydroxybutanoyl-[acyl-carrier protein] => But-2-enoyl-[acyl-carrier protein]. (3R)-3-Hydroxybutanoyl-[acyl-carrier protein] <=> But-2-enoyl-[acyl-carrier protein] + H2O (R04428, EC 4.2.1.59). Catalysed by UDP-3-O-[3-hydroxymyristoyl] N-acetylglucosamine deacetylase / 3-hydroxyacyl-[acyl-carrier-protein] dehydratase: MWH26_07430.
4. But-2-enoyl-[acyl-carrier protein] => Butyryl-[acp]. Butyryl-[acp] + NAD+ <=> But-2-enoyl-[acyl-carrier protein] + NADH + H+ (R04429, EC 1.3.1.9). Catalysed by enoyl-[acyl-carrier protein] reductase I: MWH26_03020. Alternatively: Butyryl-[acp] + NADP+ <=> But-2-enoyl-[acyl-carrier protein] + NADPH + H+ (R04430, EC 1.3.1.10). Catalysed by enoyl-[acyl-carrier protein] reductase I: MWH26_03020.
5. Butyryl-[acp] + Malonyl-[acyl-carrier protein] => 3-Oxohexanoyl-[acp]. Butyryl-[acp] + Malonyl-[acyl-carrier protein] <=> 3-Oxohexanoyl-[acp] + CO2 + Acyl-carrier protein (R04952, EC 2.3.1.179). Catalysed by 3-oxoacyl-[acyl-carrier-protein] synthase II: fabF.
6. 3-Oxohexanoyl-[acp] => (3R)-3-Hydroxyhexanoyl-[acyl-carrier protein]. (3R)-3-Hydroxyhexanoyl-[acyl-carrier protein] + NADP+ <=> 3-Oxohexanoyl-[acp] + NADPH + H+ (R04953, EC 1.1.1.100). Catalysed by 3-oxoacyl-[acyl-carrier protein] reductase: fabG, MWH26_12390, MWH26_18800.
7. (3R)-3-Hydroxyhexanoyl-[acyl-carrier protein] => trans-Hex-2-enoyl-[acp]. (3R)-3-Hydroxyhexanoyl-[acyl-carrier protein] <=> trans-Hex-2-enoyl-[acp] + H2O (R04954, EC 4.2.1.59). Catalysed by UDP-3-O-[3-hydroxymyristoyl] N-acetylglucosamine deacetylase / 3-hydroxyacyl-[acyl-carrier-protein] dehydratase: MWH26_07430.
8. trans-Hex-2-enoyl-[acp] => Hexanoyl-[acp]. Hexanoyl-[acp] + NAD+ <=> trans-Hex-2-enoyl-[acp] + NADH + H+ (R04955, EC 1.3.1.9). Catalysed by enoyl-[acyl-carrier protein] reductase I: MWH26_03020. Alternatively: Hexanoyl-[acp] + NADP+ <=> trans-Hex-2-enoyl-[acp] + NADPH + H+ (R04956, EC 1.3.1.10). Catalysed by enoyl-[acyl-carrier protein] reductase I: MWH26_03020.
9. Hexanoyl-[acp] + Malonyl-[acyl-carrier protein] => 3-Oxooctanoyl-[acp]. Hexanoyl-[acp] + Malonyl-[acyl-carrier protein] <=> 3-Oxooctanoyl-[acp] + CO2 + Acyl-carrier protein (R04957, EC 2.3.1.179). Catalysed by 3-oxoacyl-[acyl-carrier-protein] synthase II: fabF.
10. 3-Oxooctanoyl-[acp] => (3R)-3-Hydroxyoctanoyl-[acyl-carrier protein]. (3R)-3-Hydroxyoctanoyl-[acyl-carrier protein] + NADP+ <=> 3-Oxooctanoyl-[acp] + NADPH + H+ (R04536, EC 1.1.1.100). Catalysed by 3-oxoacyl-[acyl-carrier protein] reductase: fabG, MWH26_12390, MWH26_18800.
11. (3R)-3-Hydroxyoctanoyl-[acyl-carrier protein] => trans-Oct-2-enoyl-[acp]. (3R)-3-Hydroxyoctanoyl-[acyl-carrier protein] <=> trans-Oct-2-enoyl-[acp] + H2O (R04537, EC 4.2.1.59). Catalysed by UDP-3-O-[3-hydroxymyristoyl] N-acetylglucosamine deacetylase / 3-hydroxyacyl-[acyl-carrier-protein] dehydratase: MWH26_07430.
12. trans-Oct-2-enoyl-[acp] => Octanoyl-[acp]. Octanoyl-[acp] + NAD+ <=> trans-Oct-2-enoyl-[acp] + NADH + H+ (R04958, EC 1.3.1.9). Catalysed by enoyl-[acyl-carrier protein] reductase I: MWH26_03020. Alternatively: Octanoyl-[acp] + NADP+ <=> trans-Oct-2-enoyl-[acp] + NADPH + H+ (R04959, EC 1.3.1.10). Catalysed by enoyl-[acyl-carrier protein] reductase I: MWH26_03020.
13. Octanoyl-[acp] + Malonyl-[acyl-carrier protein] => 3-Oxodecanoyl-[acp]. Octanoyl-[acp] + Malonyl-[acyl-carrier protein] <=> 3-Oxodecanoyl-[acp] + CO2 + Acyl-carrier protein (R04960, EC 2.3.1.179). Catalysed by 3-oxoacyl-[acyl-carrier-protein] synthase II: fabF.
14. 3-Oxodecanoyl-[acp] => (3R)-3-Hydroxydecanoyl-[acyl-carrier protein]. (3R)-3-Hydroxydecanoyl-[acyl-carrier protein] + NADP+ <=> 3-Oxodecanoyl-[acp] + NADPH (R04534, EC 1.1.1.100). Catalysed by 3-oxoacyl-[acyl-carrier protein] reductase: fabG, MWH26_12390, MWH26_18800.
15. (3R)-3-Hydroxydecanoyl-[acyl-carrier protein] => trans-Dec-2-enoyl-[acp]. (3R)-3-Hydroxydecanoyl-[acyl-carrier protein] <=> trans-Dec-2-enoyl-[acp] + H2O (R04535, EC 4.2.1.59). Catalysed by UDP-3-O-[3-hydroxymyristoyl] N-acetylglucosamine deacetylase / 3-hydroxyacyl-[acyl-carrier-protein] dehydratase: MWH26_07430.
16. trans-Dec-2-enoyl-[acp] => Decanoyl-[acp]. Decanoyl-[acp] + NAD+ <=> trans-Dec-2-enoyl-[acp] + NADH + H+ (R04961, EC 1.3.1.9). Catalysed by enoyl-[acyl-carrier protein] reductase I: MWH26_03020. Alternatively: Decanoyl-[acp] + NADP+ <=> trans-Dec-2-enoyl-[acp] + NADPH + H+ (R04962, EC 1.3.1.10). Catalysed by enoyl-[acyl-carrier protein] reductase I: MWH26_03020.
17. Decanoyl-[acp] + Malonyl-[acyl-carrier protein] => 3-Oxododecanoyl-[acp]. Decanoyl-[acp] + Malonyl-[acyl-carrier protein] <=> 3-Oxododecanoyl-[acp] + CO2 + Acyl-carrier protein (R04963, EC 2.3.1.179). Catalysed by 3-oxoacyl-[acyl-carrier-protein] synthase II: fabF.
18. 3-Oxododecanoyl-[acp] => (3R)-3-Hydroxydodecanoyl-[acyl-carrier protein]. (3R)-3-Hydroxydodecanoyl-[acyl-carrier protein] + NADP+ <=> 3-Oxododecanoyl-[acp] + NADPH + H+ (R04964, EC 1.1.1.100). Catalysed by 3-oxoacyl-[acyl-carrier protein] reductase: fabG, MWH26_12390, MWH26_18800.
19. (3R)-3-Hydroxydodecanoyl-[acyl-carrier protein] => trans-Dodec-2-enoyl-[acp]. (3R)-3-Hydroxydodecanoyl-[acyl-carrier protein] <=> trans-Dodec-2-enoyl-[acp] + H2O (R04965, EC 4.2.1.59). Catalysed by UDP-3-O-[3-hydroxymyristoyl] N-acetylglucosamine deacetylase / 3-hydroxyacyl-[acyl-carrier-protein] dehydratase: MWH26_07430.
20. trans-Dodec-2-enoyl-[acp] => Dodecanoyl-[acyl-carrier protein]. Dodecanoyl-[acyl-carrier protein] + NAD+ <=> trans-Dodec-2-enoyl-[acp] + NADH + H+ (R04724, EC 1.3.1.9). Catalysed by enoyl-[acyl-carrier protein] reductase I: MWH26_03020. Alternatively: Dodecanoyl-[acyl-carrier protein] + NADP+ <=> trans-Dodec-2-enoyl-[acp] + NADPH + H+ (R04725, EC 1.3.1.10). Catalysed by enoyl-[acyl-carrier protein] reductase I: MWH26_03020.
21. Dodecanoyl-[acyl-carrier protein] + Malonyl-[acyl-carrier protein] => 3-Oxotetradecanoyl-[acp]. Dodecanoyl-[acyl-carrier protein] + Malonyl-[acyl-carrier protein] <=> 3-Oxotetradecanoyl-[acp] + CO2 + Acyl-carrier protein (R04726, EC 2.3.1.179). Catalysed by 3-oxoacyl-[acyl-carrier-protein] synthase II: fabF.
22. 3-Oxotetradecanoyl-[acp] => (3R)-3-Hydroxytetradecanoyl-[acyl-carrier protein]. (3R)-3-Hydroxytetradecanoyl-[acyl-carrier protein] + NADP+ <=> 3-Oxotetradecanoyl-[acp] + NADPH + H+ (R04566, EC 1.1.1.100). Catalysed by 3-oxoacyl-[acyl-carrier protein] reductase: fabG, MWH26_12390, MWH26_18800.
23. (3R)-3-Hydroxytetradecanoyl-[acyl-carrier protein] => trans-Tetradec-2-enoyl-[acp]. (3R)-3-Hydroxytetradecanoyl-[acyl-carrier protein] <=> trans-Tetradec-2-enoyl-[acp] + H2O (R04568, EC 4.2.1.59). Catalysed by UDP-3-O-[3-hydroxymyristoyl] N-acetylglucosamine deacetylase / 3-hydroxyacyl-[acyl-carrier-protein] dehydratase: MWH26_07430.
24. trans-Tetradec-2-enoyl-[acp] => Tetradecanoyl-[acp]. Tetradecanoyl-[acp] + NAD+ <=> trans-Tetradec-2-enoyl-[acp] + NADH + H+ (R04966, EC 1.3.1.9). Catalysed by enoyl-[acyl-carrier protein] reductase I: MWH26_03020. Alternatively: Tetradecanoyl-[acp] + NADP+ <=> trans-Tetradec-2-enoyl-[acp] + NADPH + H+ (R04967, EC 1.3.1.10). Catalysed by enoyl-[acyl-carrier protein] reductase I: MWH26_03020.
25. Tetradecanoyl-[acp] + Malonyl-[acyl-carrier protein] => 3-Oxohexadecanoyl-[acp]. Tetradecanoyl-[acp] + Malonyl-[acyl-carrier protein] <=> 3-Oxohexadecanoyl-[acp] + CO2 + Acyl-carrier protein (R04968, EC 2.3.1.179). Catalysed by 3-oxoacyl-[acyl-carrier-protein] synthase II: fabF.
26. 3-Oxohexadecanoyl-[acp] => (3R)-3-Hydroxypalmitoyl-[acyl-carrier protein]. (3R)-3-Hydroxypalmitoyl-[acyl-carrier protein] + NADP+ <=> 3-Oxohexadecanoyl-[acp] + NADPH + H+ (R04543, EC 1.1.1.100). Catalysed by 3-oxoacyl-[acyl-carrier protein] reductase: fabG, MWH26_12390, MWH26_18800.
27. (3R)-3-Hydroxypalmitoyl-[acyl-carrier protein] => trans-Hexadec-2-enoyl-[acp]. (3R)-3-Hydroxypalmitoyl-[acyl-carrier protein] <=> trans-Hexadec-2-enoyl-[acp] + H2O (R04544, EC 4.2.1.59). Catalysed by UDP-3-O-[3-hydroxymyristoyl] N-acetylglucosamine deacetylase / 3-hydroxyacyl-[acyl-carrier-protein] dehydratase: MWH26_07430.
28. trans-Hexadec-2-enoyl-[acp] => Hexadecanoyl-[acp]. Hexadecanoyl-[acp] + NAD+ <=> trans-Hexadec-2-enoyl-[acp] + NADH + H+ (R04969, EC 1.3.1.9). Catalysed by enoyl-[acyl-carrier protein] reductase I: MWH26_03020. Alternatively: Hexadecanoyl-[acp] + NADP+ <=> trans-Hexadec-2-enoyl-[acp] + NADPH + H+ (R04970, EC 1.3.1.10). Catalysed by enoyl-[acyl-carrier protein] reductase I: MWH26_03020.

Fatty acid biosynthesis, initiation (module M00082, complete in this genome)
1. Acetyl-CoA => Malonyl-CoA. ATP + Acetyl-CoA + HCO3- <=> ADP + Orthophosphate + Malonyl-CoA (R00742, EC 6.4.1.2). Catalysed by acetyl-CoA carboxylase, biotin carboxylase subunit: accC (MWH26_06810), accC (MWH26_08275); acetyl-CoA carboxylase carboxyl transferase subunit alpha: MWH26_09410; acetyl-CoA carboxylase carboxyl transferase subunit beta: accD (MWH26_13865); acetyl-CoA carboxylase biotin carboxyl carrier protein: accB (MWH26_06815).
2. Malonyl-CoA => Malonyl-[acyl-carrier protein]. Malonyl-CoA + Acyl-carrier protein <=> CoA + Malonyl-[acyl-carrier protein] (R01626, EC 2.3.1.39). Catalysed by [acyl-carrier-protein] S-malonyltransferase: fabD (MWH26_04255).
3. From the substrate of step 1: Acetyl-CoA => Acetyl-[acyl-carrier protein]. Reaction R01624.
4. Acetyl-[acyl-carrier protein] + Malonyl-[acyl-carrier protein] => Acetoacetyl-[acp]. Reaction R04355 (fabF), as in step 1 of module M00083.
Alternative to steps 3-4: Acetyl-CoA + Malonyl-[acyl-carrier protein] => Acetoacetyl-[acp]. Acetyl-CoA + Malonyl-[acyl-carrier protein] <=> Acetoacetyl-[acp] + CoA + CO2 (R10707, EC 2.3.1.180). Catalysed by 3-oxoacyl-[acyl-carrier-protein] synthase III: MWH26_06825, MWH26_07945, MWH26_12150, MWH26_19270.

Further reactions
(S)-3-Hydroxyhexadecanoyl-CoA <=> 3-Oxopalmitoyl-CoA. (S)-3-Hydroxyhexadecanoyl-CoA + NAD+ <=> 3-Oxopalmitoyl-CoA + NADH + H+ (R04737, EC 1.1.1.35). Catalysed by 3-hydroxyacyl-CoA dehydrogenase: MWH26_00725.
3-Oxopalmitoyl-CoA <=> Tetradecanoyl-CoA + Acetyl-CoA. Tetradecanoyl-CoA + Acetyl-CoA <=> CoA + 3-Oxopalmitoyl-CoA (R03991, EC 2.3.1.16). Catalysed by acetyl-CoA acyltransferase: MWH26_00735.
(S)-3-Hydroxytetradecanoyl-CoA <=> 3-Oxotetradecanoyl-CoA. (S)-3-Hydroxytetradecanoyl-CoA + NAD+ <=> 3-Oxotetradecanoyl-CoA + NADH (R04739, EC 1.1.1.35). Catalysed by 3-hydroxyacyl-CoA dehydrogenase: MWH26_00725.
3-Oxotetradecanoyl-CoA <=> Lauroyl-CoA + Acetyl-CoA. Lauroyl-CoA + Acetyl-CoA <=> CoA + 3-Oxotetradecanoyl-CoA (R03858, EC 2.3.1.16). Catalysed by acetyl-CoA acyltransferase: MWH26_00735.
(S)-3-Hydroxydodecanoyl-CoA <=> 3-Oxododecanoyl-CoA. (S)-3-Hydroxydodecanoyl-CoA + NAD+ <=> 3-Oxododecanoyl-CoA + NADH + H+ (R04741, EC 1.1.1.35). Catalysed by 3-hydroxyacyl-CoA dehydrogenase: MWH26_00725.
3-Oxododecanoyl-CoA <=> Decanoyl-CoA + Acetyl-CoA. Decanoyl-CoA + Acetyl-CoA <=> CoA + 3-Oxododecanoyl-CoA (R04742, EC 2.3.1.16). Catalysed by acetyl-CoA acyltransferase: MWH26_00735.
(S)-Hydroxydecanoyl-CoA <=> 3-Oxodecanoyl-CoA. (S)-Hydroxydecanoyl-CoA + NAD+ <=> 3-Oxodecanoyl-CoA + NADH + H+ (R04743, EC 1.1.1.35). Catalysed by 3-hydroxyacyl-CoA dehydrogenase: MWH26_00725.
3-Oxodecanoyl-CoA <=> Octanoyl-CoA + Acetyl-CoA. Octanoyl-CoA + Acetyl-CoA <=> CoA + 3-Oxodecanoyl-CoA (R03778, EC 2.3.1.16). Catalysed by acetyl-CoA acyltransferase: MWH26_00735.
(S)-3-Hydroxyoctanoyl-CoA <=> 3-Oxooctanoyl-CoA. (S)-3-Hydroxyoctanoyl-CoA + NAD+ <=> 3-Oxooctanoyl-CoA + NADH + H+ (R04745, EC 1.1.1.35). Catalysed by 3-hydroxyacyl-CoA dehydrogenase: MWH26_00725.
3-Oxooctanoyl-CoA <=> Hexanoyl-CoA + Acetyl-CoA. Hexanoyl-CoA + Acetyl-CoA <=> CoA + 3-Oxooctanoyl-CoA (R04747, EC 2.3.1.16). Catalysed by acetyl-CoA acyltransferase: MWH26_00735.
Hexanoyl-CoA => trans-Hex-2-enoyl-CoA. Hexanoyl-CoA + FAD <=> trans-Hex-2-enoyl-CoA + FADH2 (R04751, EC 1.3.8.1). Catalysed by butyryl-CoA dehydrogenase: MWH26_15445.
(S)-Hydroxyhexanoyl-CoA <=> 3-Oxohexanoyl-CoA. (S)-Hydroxyhexanoyl-CoA + NAD+ <=> 3-Oxohexanoyl-CoA + NADH + H+ (R04748, EC 1.1.1.35). Catalysed by 3-hydroxyacyl-CoA dehydrogenase: MWH26_00725.
3-Oxohexanoyl-CoA <=> Butanoyl-CoA + Acetyl-CoA. Acetyl-CoA + Butanoyl-CoA <=> CoA + 3-Oxohexanoyl-CoA (R01177, EC 2.3.1.16, 2.3.1.9). Catalysed by acetyl-CoA C-acetyltransferase: MWH26_06665; acetyl-CoA acyltransferase: MWH26_00735.
Butanoyl-CoA <=> Crotonoyl-CoA. Butanoyl-CoA + FAD <=> FADH2 + Crotonoyl-CoA (R01175, EC 1.3.8.1). Catalysed by butyryl-CoA dehydrogenase: MWH26_15445.
(S)-3-Hydroxybutanoyl-CoA <=> Acetoacetyl-CoA. (S)-3-Hydroxybutanoyl-CoA + NAD+ <=> Acetoacetyl-CoA + NADH + H+ (R01975, EC 1.1.1.35). Catalysed by 3-hydroxyacyl-CoA dehydrogenase: MWH26_00725.
Acetoacetyl-CoA <=> Acetyl-CoA. 2 Acetyl-CoA <=> CoA + Acetoacetyl-CoA (R00238, EC 2.3.1.16, 2.3.1.9). Catalysed by acetyl-CoA C-acetyltransferase: MWH26_06665; acetyl-CoA acyltransferase: MWH26_00735.
Hexadecanoic acid => Palmitoyl-CoA. ATP + Hexadecanoic acid + CoA <=> AMP + Palmitoyl-CoA + Diphosphate (R01280, EC 6.2.1.3). Catalysed by long-chain-fatty-acid---CoA ligase: MWH26_00710, MWH26_09155.
Hexadecanoyl-[acp] => 3-Oxostearoyl-[acp]. Hexadecanoyl-[acp] + Malonyl-[acyl-carrier protein] <=> 3-Oxostearoyl-[acp] + Acyl-carrier protein + CO2 (R07762, EC 2.3.1.179). Catalysed by 3-oxoacyl-[acyl-carrier-protein] synthase II: fabF.
3-Oxostearoyl-[acp] => (3R)-3-Hydroxyoctadecanoyl-[acyl-carrier protein]. 3-Oxostearoyl-[acp] + NADPH + H+ <=> (3R)-3-Hydroxyoctadecanoyl-[acyl-carrier protein] + NADP+ (R07763, EC 1.1.1.100). Catalysed by 3-oxoacyl-[acyl-carrier protein] reductase: fabG, MWH26_12390, MWH26_18800.
(2E)-Octadecenoyl-[acp] => Octadecanoyl-[acyl-carrier protein]. (2E)-Octadecenoyl-[acp] + NADH + H+ <=> Octadecanoyl-[acyl-carrier protein] + NAD+ (R07765, EC 1.3.1.9). Catalysed by enoyl-[acyl-carrier protein] reductase I: MWH26_03020.
Links Octadecanoyl-[acyl-carrier protein] and Oleoyl-[acyl-carrier protein]. Octadecanoyl-[acyl-carrier protein] + 2 Reduced ferredoxin + Oxygen + 2 H+ <=> Oleoyl-[acyl-carrier protein] + 2 Oxidized ferredoxin + 2 H2O (R03370, EC 1.14.19.2). Catalysed by acyl-[acyl-carrier protein] desaturase: MWH26_07115.
Links Stearoyl-CoA and Oleoyl-CoA. Stearoyl-CoA + 2 Ferrocytochrome b5 + Oxygen + 2 H+ <=> Oleoyl-CoA + 2 Ferricytochrome b5 + 2 H2O (R02222, EC 1.14.19.1). Catalysed by stearoyl-CoA desaturase (Delta-9 desaturase): MWH26_13510.

Modules complete in this genome
beta-Oxidation, acyl-CoA synthesis (M00086)
Fatty acid biosynthesis, initiation (M00082)
Fatty acid biosynthesis, elongation (M00083)
